ubiquinol-8 biosynthesis (eukaryotic) in an organism or community that the file does not name
Subsystem of CFT073 (PaulineGHG/aucomana), a genome-scale metabolic model of an organism or community that the file does not name. It holds 4 reactions and 4 genes.

1. 2-octaprenyl-6-methoxyphenol hydroxylase (2-OCTAPRENYL-6-METHOXYPHENOL-HYDROX-RXN)
   2-methoxy-6-(all-trans-octaprenyl)phenol + dioxygen + NADPH + H+ → 2-methoxy-6-all trans-octaprenyl-1,4-benzoquinol + H2O + NADP+  (cytosol)
   Genes: c3489

2. 4-hydroxybenzoate octaprenyltransferase (4OHBENZOATE-OCTAPRENYLTRANSFER-RXN)
   all-trans-octaprenyl diphosphate + 4-Hydroxybenzoate → 4-hydroxy-3-octaprenylbenzoate + diphosphate  (cytosol)
   Genes: c5010

3. 2-octaprenyl-3-methyl-6-methoxy-1,4-benzoquinol hydroxylase (OCTAPRENYL-METHYL-METHOXY-BENZOQ-OH-RXN)
   6-methoxy-3-methyl-2-all-trans-octaprenyl-1,4-benzoquinol + dioxygen + a reduced unknown two electron carrier → 3-demethylubiquinol-8 + H2O + an oxidized unknown electron carrier  (cytosol)
   Genes: c0748

4. 3-demethylubiquinone-9 3-methyltransferase (DHHB-METHYLTRANSFER-RXN)
   S-adenosyl-L-methionine + 3-demethylubiquinol-8 → H+ + ubiquinol-8 + S-adenosyl-L-homocysteine  (cytosol)
   Genes: c2774

Genes: c3489, c5010, c2774, c0748